Path2Models BMID000000142208: Butanoate metabolism
Organism: Streptococcus suis SC070731
8 reactions and 13 genes.
The model assigns no subsystems; reactions are grouped by the KEGG pathway of their KEGG reaction, so a group may be only a fragment of its pathway. Arrows are two-way because the pipeline did not curate directions.

- H(+) + CoA + (3S)-3-hydroxy-3-methylglutaryl-CoA(5-) ⇌ acetoacetyl-CoA(4-) + H2O + acetyl-CoA(4-) in the intracellular. acetyl-CoA:acetoacetyl-CoA C-acetyltransferase (thioester-hydrolysing, carboxymethyl-forming) (EC 2.3.3.10, 4.1.3.5), encoded by NJAUSS_1518.
- CoA + acetoacetyl-CoA(4-) ⇌ 2 acetyl-CoA(4-) in the intracellular. Acetyl-CoA:acetyl-CoA C-acetyltransferase (EC 2.3.1.16, 2.3.1.9), encoded by NJAUSS_1517.
- CoA + pyruvate ⇌ acetyl-CoA(4-) + formate in the intracellular. Acetyl-CoA:formate C-acetyltransferase (EC 1.97.1.4, 2.3.1.54), encoded by NJAUSS_0206 or NJAUSS_0766 or NJAUSS_1693 or NJAUSS_1694 or NJAUSS_1695 or NJAUSS_1696.
- H(+) + CO(2) + reduced ferredoxin + acetyl-CoA(4-) ⇌ CoA + oxidized ferredoxin + pyruvate in the intracellular. pyruvate:ferredoxin 2-oxidoreductase (CoA-acetylating) (EC 1.2.7.-, 1.2.7.1), encoded by NJAUSS_0206 or NJAUSS_0766 or NJAUSS_1693 or NJAUSS_1694 or NJAUSS_1695 or NJAUSS_1696.
- H(+) + 2 pyruvate ⇌ CO(2) + 2-acetyllactate in the intracellular. pyruvate:pyruvate acetaldehydetransferase (decarboxylating) (EC 2.2.1.6, 4.1.3.18), encoded by NJAUSS_1739 or NJAUSS_1740.
- H(+) + 2-acetyllactate ⇌ CO(2) + (R)-acetoin in the intracellular. 2-Acetolactate carboxy-lyase (EC 4.1.1.5), encoded by NJAUSS_1383.
- H(+) + NADH(2-) + butanoyl-CoA ⇌ butanal + CoA + NAD(+) in the intracellular. butanal:NAD+ oxidoreductase (CoA-acylating) (EC 1.2.1.10, 1.2.1.57), encoded by NJAUSS_0269.
- succinate(2-) + Ubiquinone ⇌ Ubiquinol + fumarate(2-) in the intracellular. Succinate:ubiquinone oxidoreductase (EC 1.3.5.1), encoded by NJAUSS_1974.